2-Oxocarboxylic acid metabolism - Methanobacterium sp. BAmetb5
KEGG pathway meto01210
Organism: Methanobacterium sp. BAmetb5 (Prokaryotes > Archaea > Methanobacteriota > Methanobacterium)
The steps and any description are KEGG's general ones. This genome's genes are matched to them by orthology.
Class: Pathway map

2-Oxocarboxylic acids, also called 2-oxo acids and alpha-keto acids, are the most elementary set of metabolites that includes pyruvate (2-oxopropanoate), 2-oxobutanoate, oxaloacetate (2-oxosuccinate) and 2-oxoglutarate. This diagram illustrates the architecture of chain extension and modification reaction modules for 2-oxocarboxylic acids. The chain extension module RM001 is a tricarboxylic pathway where acetyl-CoA derived carbon is used to extend the chain length by one. The chain modification modules RM002 (including RM032) and RM033, together with a reductive amination step (RC00006 or RC00036), generate basic and branched-chain amino acids, respectively. The modification module RM030 is used in the biosynthesis of glucosinolates, a class of plant secondary metabolites, for conversion to oxime followed by addition of thio-glucose moiety. Furthermore, the chain extension from 2-oxoadipate to 2-oxosuberate is followed by coenzyme B biosynthesis in methonogenic archaea.

2-Oxocarboxylic acid chain extension, 2-oxoglutarate => 2-oxoadipate => 2-oxopimelate => 2-oxosuberate (module M00608, complete in this genome)
1. 2-Oxoglutarate + Acetyl-CoA => (R)-2-Hydroxybutane-1,2,4-tricarboxylate. Acetyl-CoA + H2O + 2-Oxoglutarate <=> (R)-2-Hydroxybutane-1,2,4-tricarboxylate + CoA (R00271, EC 2.3.3.14). Catalysed by methanogen homocitrate synthase: aksA (CIT02_05435).
2. (R)-2-Hydroxybutane-1,2,4-tricarboxylate => (Z)-But-1-ene-1,2,4-tricarboxylate. (R)-2-Hydroxybutane-1,2,4-tricarboxylate <=> (Z)-But-1-ene-1,2,4-tricarboxylate + H2O (R03444, EC 4.2.1.114). Catalysed by methanogen homoaconitase large subunit: CIT02_05440; methanogen homoaconitase small subunit: CIT02_03290.
3. (Z)-But-1-ene-1,2,4-tricarboxylate => Homoisocitrate. Homoisocitrate <=> (Z)-But-1-ene-1,2,4-tricarboxylate + H2O (R04371, EC 4.2.1.114). Catalysed by methanogen homoaconitase large subunit: CIT02_05440; methanogen homoaconitase small subunit: CIT02_03290.
  Alternative to steps 2-3: (R)-2-Hydroxybutane-1,2,4-tricarboxylate <=> Homoisocitrate (R09720, EC 4.2.1.114). Catalysed by methanogen homoaconitase large subunit: CIT02_05440; methanogen homoaconitase small subunit: CIT02_03290.
4. Homoisocitrate => 2-Oxoadipate. Homoisocitrate + NAD+ <=> 2-Oxoadipate + CO2 + NADH + H+ (R01934, EC 1.1.1.87). Catalysed by methanogen homoisocitrate dehydrogenase: CIT02_10965.
5. 2-Oxoadipate + Acetyl-CoA => (R)-(Homo)2-citrate. 2-Oxoadipate + Acetyl-CoA + H2O <=> (R)-(Homo)2-citrate + CoA (R08331, EC 2.3.3.-). Catalysed by methanogen homocitrate synthase: aksA.
6. (R)-(Homo)2-citrate => cis-(Homo)2-aconitate. (R)-(Homo)2-citrate <=> cis-(Homo)2-aconitate + H2O (R10392, EC 4.2.1.114). Catalysed by methanogen homoaconitase large subunit: CIT02_05440; methanogen homoaconitase small subunit: CIT02_03290.
7. cis-(Homo)2-aconitate => (-)-threo-Iso(homo)2-citrate. cis-(Homo)2-aconitate + H2O <=> (-)-threo-Iso(homo)2-citrate (R10393, EC 4.2.1.114). Catalysed by methanogen homoaconitase large subunit: CIT02_05440; methanogen homoaconitase small subunit: CIT02_03290.
  Alternative to steps 6-7: (R)-(Homo)2-citrate <=> (-)-threo-Iso(homo)2-citrate (R10391, EC 4.2.1.114). Catalysed by methanogen homoaconitase large subunit: CIT02_05440; methanogen homoaconitase small subunit: CIT02_03290.
8. (-)-threo-Iso(homo)2-citrate => 2-Oxopimelate. (-)-threo-Iso(homo)2-citrate + NAD+ <=> 2-Oxopimelate + CO2 + NADH + H+ (R08214, EC 1.1.1.-). Catalysed by methanogen homoisocitrate dehydrogenase: CIT02_10965.
9. 2-Oxopimelate + Acetyl-CoA => (R)-(Homo)3-citrate. 2-Oxopimelate + Acetyl-CoA + H2O <=> (R)-(Homo)3-citrate + CoA (R08332, EC 2.3.3.-). Catalysed by methanogen homocitrate synthase: aksA.
10. (R)-(Homo)3-citrate => cis-(Homo)3-aconitate. (R)-(Homo)3-citrate <=> cis-(Homo)3-aconitate + H2O (R10395, EC 4.2.1.114). Catalysed by methanogen homoaconitase large subunit: CIT02_05440; methanogen homoaconitase small subunit: CIT02_03290.
11. cis-(Homo)3-aconitate => (-)-threo-Iso(homo)3-citrate. cis-(Homo)3-aconitate + H2O <=> (-)-threo-Iso(homo)3-citrate (R10396, EC 4.2.1.114). Catalysed by methanogen homoaconitase large subunit: CIT02_05440; methanogen homoaconitase small subunit: CIT02_03290.
  Alternative to steps 10-11: (R)-(Homo)3-citrate <=> (-)-threo-Iso(homo)3-citrate (R10394, EC 4.2.1.114). Catalysed by methanogen homoaconitase large subunit: CIT02_05440; methanogen homoaconitase small subunit: CIT02_03290.
12. (-)-threo-Iso(homo)3-citrate => 2-Oxosuberate. (-)-threo-Iso(homo)3-citrate + NAD+ <=> 2-Oxosuberate + CO2 + NADH + H+ (R08215, EC 1.1.1.-). Catalysed by methanogen homoisocitrate dehydrogenase: CIT02_10965.

Valine/isoleucine biosynthesis, pyruvate => valine / 2-oxobutanoate => isoleucine (module M00019, complete in this genome)
1. Pyruvate => (S)-2-Acetolactate. (S)-2-Acetolactate + CO2 <=> 2 Pyruvate (R00226, EC 2.2.1.6). Catalysed by acetolactate synthase I/II/III large subunit: ilvB (CIT02_07210), CIT02_10690; acetolactate synthase I/III small subunit: ilvN (CIT02_07215).
2. (S)-2-Acetolactate <=> 3-Hydroxy-3-methyl-2-oxobutanoic acid (R05071, EC 1.1.1.86). Catalysed by ketol-acid reductoisomerase: CIT02_07220.
3. 3-Hydroxy-3-methyl-2-oxobutanoic acid => (R)-2,3-Dihydroxy-3-methylbutanoate. (R)-2,3-Dihydroxy-3-methylbutanoate + NADP+ <=> 3-Hydroxy-3-methyl-2-oxobutanoic acid + NADPH + H+ (R04440, EC 1.1.1.86). Catalysed by ketol-acid reductoisomerase: CIT02_07220.
  Alternative to steps 2-3: (S)-2-Acetolactate => (R)-2,3-Dihydroxy-3-methylbutanoate. (R)-2,3-Dihydroxy-3-methylbutanoate + NADP+ <=> (S)-2-Acetolactate + NADPH + H+ (R04439, EC 1.1.1.86). Catalysed by ketol-acid reductoisomerase: CIT02_07220.
4. (R)-2,3-Dihydroxy-3-methylbutanoate => 3-Methyl-2-oxobutanoic acid. (R)-2,3-Dihydroxy-3-methylbutanoate <=> 3-Methyl-2-oxobutanoic acid + H2O (R04441, EC 4.2.1.9). Catalysed by dihydroxy-acid dehydratase: ilvD (CIT02_07175).
5. 3-Methyl-2-oxobutanoic acid <=> L-Valine. L-Valine + 2-Oxoglutarate <=> 3-Methyl-2-oxobutanoic acid + L-Glutamate (R01214, EC 2.6.1.42). Catalysed by branched-chain amino acid aminotransferase: CIT02_07250.
6. New starting compound: 2-Oxobutanoate => (S)-2-Aceto-2-hydroxybutanoate. Pyruvate + 2-Oxobutanoate <=> (S)-2-Aceto-2-hydroxybutanoate + CO2 (R08648, EC 2.2.1.6). Catalysed by acetolactate synthase I/II/III large subunit: ilvB, CIT02_10690; acetolactate synthase I/III small subunit: ilvN.
7. (S)-2-Aceto-2-hydroxybutanoate <=> (R)-3-Hydroxy-3-methyl-2-oxopentanoate (R05069, EC 1.1.1.86). Catalysed by ketol-acid reductoisomerase: CIT02_07220.
8. (R)-3-Hydroxy-3-methyl-2-oxopentanoate => (R)-2,3-Dihydroxy-3-methylpentanoate. (R)-2,3-Dihydroxy-3-methylpentanoate + NADP+ <=> (R)-3-Hydroxy-3-methyl-2-oxopentanoate + NADPH + H+ (R05068, EC 1.1.1.86). Catalysed by ketol-acid reductoisomerase: CIT02_07220.
9. (R)-2,3-Dihydroxy-3-methylpentanoate => (S)-3-Methyl-2-oxopentanoic acid. (R)-2,3-Dihydroxy-3-methylpentanoate <=> (S)-3-Methyl-2-oxopentanoic acid + H2O (R05070, EC 4.2.1.9). Catalysed by dihydroxy-acid dehydratase: ilvD.
10. (S)-3-Methyl-2-oxopentanoic acid <=> L-Isoleucine. L-Isoleucine + 2-Oxoglutarate <=> (S)-3-Methyl-2-oxopentanoic acid + L-Glutamate (R02199, EC 2.6.1.42). Catalysed by branched-chain amino acid aminotransferase: CIT02_07250.

Ornithine biosynthesis, glutamate => ornithine (module M00028, complete in this genome)
1. L-Glutamate => N-Acetyl-L-glutamate. Acetyl-CoA + L-Glutamate <=> CoA + N-Acetyl-L-glutamate (R00259, EC 2.3.1.1). Catalysed by glutamate N-acetyltransferase / amino-acid N-acetyltransferase: argJ (CIT02_01305).
2. N-Acetyl-L-glutamate => N-Acetyl-L-glutamate 5-phosphate. ATP + N-Acetyl-L-glutamate <=> ADP + N-Acetyl-L-glutamate 5-phosphate (R02649, EC 2.7.2.8). Catalysed by acetylglutamate kinase: argB (CIT02_00885).
3. N-Acetyl-L-glutamate 5-phosphate => N-Acetyl-L-glutamate 5-semialdehyde. N-Acetyl-L-glutamate 5-semialdehyde + Orthophosphate + NADP+ <=> N-Acetyl-L-glutamate 5-phosphate + NADPH + H+ (R03443, EC 1.2.1.38). Catalysed by N-acetyl-gamma-glutamyl-phosphate reductase: CIT02_00875.
4. N-Acetyl-L-glutamate 5-semialdehyde => N-Acetylornithine. N-Acetylornithine + 2-Oxoglutarate <=> N-Acetyl-L-glutamate 5-semialdehyde + L-Glutamate (R02283, EC 2.6.1.11). Catalysed by acetylornithine/N-succinyldiaminopimelate aminotransferase: CIT02_03575, CIT02_07395.
5. N-Acetylornithine => L-Ornithine. N-Acetylornithine + L-Glutamate <=> L-Ornithine + N-Acetyl-L-glutamate (R02282, EC 2.3.1.35). Catalysed by glutamate N-acetyltransferase / amino-acid N-acetyltransferase: argJ.

Isoleucine biosynthesis, pyruvate => 2-oxobutanoate (module M00535, complete in this genome)
1. Pyruvate => (R)-2-Methylmalate. Acetyl-CoA + Pyruvate + H2O <=> (R)-2-Methylmalate + CoA (R07399, EC 2.3.3.21). Catalysed by (R)-citramalate synthase: CIT02_05160.
2. (R)-2-Methylmalate => 2-Methylmaleate. (R)-2-Methylmalate <=> 2-Methylmaleate + H2O (R03896, EC 4.2.1.35). Catalysed by 3-isopropylmalate/(R)-2-methylmalate dehydratase large subunit: CIT02_07760; 3-isopropylmalate/(R)-2-methylmalate dehydratase small subunit: CIT02_07765.
3. 2-Methylmaleate => D-erythro-3-Methylmalate. 2-Methylmaleate + H2O <=> D-erythro-3-Methylmalate (R03898, EC 4.2.1.35). Catalysed by 3-isopropylmalate/(R)-2-methylmalate dehydratase large subunit: CIT02_07760; 3-isopropylmalate/(R)-2-methylmalate dehydratase small subunit: CIT02_07765.
4. D-erythro-3-Methylmalate => 2-Oxobutanoate. 2-Oxobutanoate + CO2 + NADH + H+ <=> D-erythro-3-Methylmalate + NAD+ (R00994, EC 1.1.1.85). Catalysed by 3-isopropylmalate dehydrogenase: CIT02_07770.

Leucine biosynthesis, 2-oxoisovalerate => 2-oxoisocaproate (module M00432, complete in this genome)
1. 3-Methyl-2-oxobutanoic acid + Acetyl-CoA => alpha-Isopropylmalate. alpha-Isopropylmalate + CoA <=> Acetyl-CoA + 3-Methyl-2-oxobutanoic acid + H2O (R01213, EC 2.3.3.13). Catalysed by 2-isopropylmalate synthase: CIT02_07000.
2. alpha-Isopropylmalate => (2R,3S)-3-Isopropylmalate. alpha-Isopropylmalate <=> 2-Isopropylmaleate + H2O (R03968, EC 4.2.1.33). Catalysed by 3-isopropylmalate/(R)-2-methylmalate dehydratase large subunit: CIT02_07760; 3-isopropylmalate/(R)-2-methylmalate dehydratase small subunit: CIT02_07765. Then: (2R,3S)-3-Isopropylmalate <=> 2-Isopropylmaleate + H2O (R04001, EC 4.2.1.33). Catalysed by 3-isopropylmalate/(R)-2-methylmalate dehydratase large subunit: CIT02_07760; 3-isopropylmalate/(R)-2-methylmalate dehydratase small subunit: CIT02_07765.
3. (2R,3S)-3-Isopropylmalate => 4-Methyl-2-oxopentanoate. (2R,3S)-3-Isopropylmalate + NAD+ <=> (2S)-2-Isopropyl-3-oxosuccinate + NADH + H+ (R04426, EC 1.1.1.85). Catalysed by 3-isopropylmalate dehydrogenase: CIT02_07770. Then: 4-Methyl-2-oxopentanoate + CO2 <=> (2S)-2-Isopropyl-3-oxosuccinate (R01652). Non-enzymatic.

Ectoine biosynthesis, aspartate => ectoine (module M00033, complete in this genome)
1. L-Aspartate => 4-Phospho-L-aspartate. ATP + L-Aspartate <=> ADP + 4-Phospho-L-aspartate (R00480, EC 2.7.2.4). Catalysed by aspartate kinase: CIT02_03095.
2. 4-Phospho-L-aspartate => L-Aspartate 4-semialdehyde. L-Aspartate 4-semialdehyde + Orthophosphate + NADP+ <=> 4-Phospho-L-aspartate + NADPH + H+ (R02291, EC 1.2.1.11). Catalysed by aspartate-semialdehyde dehydrogenase: asd (CIT02_03080).
3. L-Aspartate 4-semialdehyde => L-2,4-Diaminobutanoate. L-Glutamate + L-Aspartate 4-semialdehyde <=> 2-Oxoglutarate + L-2,4-Diaminobutanoate (R06977, EC 2.6.1.76). Catalysed by diaminobutyrate-2-oxoglutarate transaminase: ectB (CIT02_08225).
4. L-2,4-Diaminobutanoate => N(gamma)-Acetyldiaminobutyrate. L-2,4-Diaminobutanoate + Acetyl-CoA <=> N(gamma)-Acetyldiaminobutyrate + CoA (R06978, EC 2.3.1.178). Catalysed by L-2,4-diaminobutyric acid acetyltransferase: ectA (CIT02_08230).
5. N(gamma)-Acetyldiaminobutyrate => Ectoine. N(gamma)-Acetyldiaminobutyrate <=> H2O + Ectoine (R06979, EC 4.2.1.108). Catalysed by L-ectoine synthase: ectC (CIT02_08220).

Further reactions
  Links 2-Oxoglutarate + L-Phenylalanine and L-Glutamate + Phenylpyruvate. L-Phenylalanine + 2-Oxoglutarate <=> Phenylpyruvate + L-Glutamate (R00694, EC 2.6.1.1). Catalysed by aspartate aminotransferase: CIT02_11005, CIT02_11770.
  Links 2-Oxoglutarate + L-Tyrosine and L-Glutamate + 3-(4-Hydroxyphenyl)pyruvate. L-Tyrosine + 2-Oxoglutarate <=> 3-(4-Hydroxyphenyl)pyruvate + L-Glutamate (R00734, EC 2.6.1.1). Catalysed by aspartate aminotransferase: CIT02_11005, CIT02_11770.
  2-Oxoglutarate => Succinyl-CoA. 2 Reduced ferredoxin + Succinyl-CoA + CO2 + 2 H+ <=> 2 Oxidized ferredoxin + 2-Oxoglutarate + CoA (R01197, EC 1.2.7.11, 1.2.7.3). Catalysed by 2-oxoglutarate/2-oxoacid ferredoxin oxidoreductase subunit alpha: CIT02_05940, CIT02_06135; 2-oxoglutarate/2-oxoacid ferredoxin oxidoreductase subunit beta: CIT02_05935, CIT02_06130; 2-oxoglutarate ferredoxin oxidoreductase subunit delta: CIT02_05945; 2-oxoglutarate ferredoxin oxidoreductase subunit gamma: CIT02_05930.
  2-Oxoglutarate => Succinyl-CoA. 2-Oxoglutarate + CoA + NAD+ <=> Succinyl-CoA + CO2 + NADH + H+ (R08549, EC 1.2.1.105). Catalysed by dihydrolipoyl dehydrogenase: CIT02_05525.
  Homoisocitrate => Oxaloglutarate. Homoisocitrate + NAD+ <=> Oxaloglutarate + NADH + H+ (R04862, EC 1.1.1.87). Catalysed by methanogen homoisocitrate dehydrogenase: CIT02_10965.
  Oxaloglutarate => 2-Oxoadipate. Oxaloglutarate <=> 2-Oxoadipate + CO2 (R01936, EC 1.1.1.87). Catalysed by methanogen homoisocitrate dehydrogenase: CIT02_10965.
  2-Oxoadipate => Glutaryl-CoA. 2-Oxoadipate + CoA + NAD+ <=> Glutaryl-CoA + CO2 + NADH + H+ (R01933, EC 1.2.1.-). Catalysed by dihydrolipoyl dehydrogenase: CIT02_05525.
  2-Oxoadipate <=> L-2-Aminoadipate. L-2-Aminoadipate + 2-Oxoglutarate <=> 2-Oxoadipate + L-Glutamate (R01939, EC 2.6.1.39). Catalysed by 2-aminoadipate transaminase: CIT02_11755.
  Pyruvate => Acetyl-CoA. Pyruvate + CoA + NAD+ <=> Acetyl-CoA + CO2 + NADH + H+ (R00209, EC 1.2.1.104). Catalysed by dihydrolipoyl dehydrogenase: CIT02_05525.
  Pyruvate => Acetyl-CoA. 2 Reduced ferredoxin + Acetyl-CoA + CO2 + 2 H+ <=> 2 Oxidized ferredoxin + Pyruvate + CoA (R01196, EC 1.2.7.1, 1.2.7.11). Catalysed by pyruvate ferredoxin oxidoreductase alpha subunit: porA (CIT02_10260); pyruvate ferredoxin oxidoreductase beta subunit: CIT02_10255; pyruvate ferredoxin oxidoreductase delta subunit: CIT02_10265; pyruvate ferredoxin oxidoreductase gamma subunit: CIT02_10270; 2-oxoglutarate/2-oxoacid ferredoxin oxidoreductase subunit alpha: CIT02_05940, CIT02_06135; 2-oxoglutarate/2-oxoacid ferredoxin oxidoreductase subunit beta: CIT02_05935, CIT02_06130.
  3-Methyl-2-oxobutanoic acid => 2-Methylpropanoyl-CoA. 3-Methyl-2-oxobutanoic acid + CoA + NAD+ <=> 2-Methylpropanoyl-CoA + CO2 + NADH + H+ (R01210, EC 1.2.1.25). Catalysed by dihydrolipoyl dehydrogenase: CIT02_05525.
  3-Methyl-2-oxobutanoic acid => 2-Methylpropanoyl-CoA. 3-Methyl-2-oxobutanoic acid + CoA + 2 Oxidized ferredoxin <=> 2-Methylpropanoyl-CoA + CO2 + 2 Reduced ferredoxin + H+ (R07160, EC 1.2.7.7). Catalysed by 2-oxoisovalerate ferredoxin oxidoreductase alpha subunit: CIT02_06145; 2-oxoisovalerate ferredoxin oxidoreductase beta subunit: CIT02_06140; 2-oxoisovalerate ferredoxin oxidoreductase delta subunit: CIT02_06150.
  2-Oxobutanoate => Propanoyl-CoA. 2 Oxidized ferredoxin + 2-Oxobutanoate + CoA <=> 2 Reduced ferredoxin + Propanoyl-CoA + CO2 + 2 H+ (R01199, EC 1.2.7.1). Catalysed by pyruvate ferredoxin oxidoreductase alpha subunit: porA; pyruvate ferredoxin oxidoreductase beta subunit: CIT02_10255; pyruvate ferredoxin oxidoreductase delta subunit: CIT02_10265; pyruvate ferredoxin oxidoreductase gamma subunit: CIT02_10270.
  2-Oxobutanoate <=> (S)-2-Aminobutanoate. (S)-2-Aminobutanoate + 2-Oxoglutarate <=> 2-Oxobutanoate + L-Glutamate (R10991, EC 2.6.1.42). Catalysed by branched-chain amino acid aminotransferase: CIT02_07250.
  (S)-3-Methyl-2-oxopentanoic acid => (S)-2-Methylbutanoyl-CoA. (S)-3-Methyl-2-oxopentanoic acid + CoA + NAD+ <=> (S)-2-Methylbutanoyl-CoA + CO2 + NADH + H+ (R03171, EC 1.2.1.25). Catalysed by dihydrolipoyl dehydrogenase: CIT02_05525.
  (S)-3-Methyl-2-oxopentanoic acid => (S)-2-Methylbutanoyl-CoA. (S)-3-Methyl-2-oxopentanoic acid + CoA + 2 Oxidized ferredoxin <=> (S)-2-Methylbutanoyl-CoA + CO2 + 2 Reduced ferredoxin + H+ (R08567, EC 1.2.7.7). Catalysed by 2-oxoisovalerate ferredoxin oxidoreductase alpha subunit: CIT02_06145; 2-oxoisovalerate ferredoxin oxidoreductase beta subunit: CIT02_06140; 2-oxoisovalerate ferredoxin oxidoreductase delta subunit: CIT02_06150.
  Oxaloacetate <=> L-Aspartate. L-Aspartate + 2-Oxoglutarate <=> Oxaloacetate + L-Glutamate (R00355, EC 2.6.1.1). Catalysed by aspartate aminotransferase: CIT02_11005, CIT02_11770.
  alpha-Isopropylmalate => (2R,3S)-3-Isopropylmalate. (2R,3S)-3-Isopropylmalate <=> alpha-Isopropylmalate (R10170, EC 4.2.1.33). Catalysed by 3-isopropylmalate/(R)-2-methylmalate dehydratase large subunit: CIT02_07760; 3-isopropylmalate/(R)-2-methylmalate dehydratase small subunit: CIT02_07765.
  (2R,3S)-3-Isopropylmalate => 4-Methyl-2-oxopentanoate. (2R,3S)-3-Isopropylmalate + NAD+ <=> 4-Methyl-2-oxopentanoate + CO2 + NADH + H+ (R10052, EC 1.1.1.85). Catalysed by 3-isopropylmalate dehydrogenase: CIT02_07770.
  4-Methyl-2-oxopentanoate <=> L-Leucine. L-Leucine + 2-Oxoglutarate <=> 4-Methyl-2-oxopentanoate + L-Glutamate (R01090, EC 2.6.1.42). Catalysed by branched-chain amino acid aminotransferase: CIT02_07250.
  4-Methyl-2-oxopentanoate => 3-Methylbutanoyl-CoA. 4-Methyl-2-oxopentanoate + CoA + NAD+ <=> 3-Methylbutanoyl-CoA + CO2 + NADH + H+ (R01651, EC 1.2.1.25). Catalysed by dihydrolipoyl dehydrogenase: CIT02_05525.
  4-Methyl-2-oxopentanoate => 3-Methylbutanoyl-CoA. 4-Methyl-2-oxopentanoate + CoA + 2 Oxidized ferredoxin <=> 3-Methylbutanoyl-CoA + CO2 + 2 Reduced ferredoxin + H+ (R08566, EC 1.2.7.7). Catalysed by 2-oxoisovalerate ferredoxin oxidoreductase alpha subunit: CIT02_06145; 2-oxoisovalerate ferredoxin oxidoreductase beta subunit: CIT02_06140; 2-oxoisovalerate ferredoxin oxidoreductase delta subunit: CIT02_06150.
  L-Alanine <=> Pyruvate. L-Alanine + Glyoxylate <=> Pyruvate + Glycine (R00369, EC 2.6.1.-). Catalysed by 2-aminoadipate transaminase: CIT02_11755.
  2-(2'-Methylthio)ethylmalic acid <=> 3-(2'-Methylthio)ethylmalic acid (R08620, EC 4.2.1.170). Catalysed by 3-isopropylmalate/(R)-2-methylmalate dehydratase large subunit: CIT02_07760.
  Links 2-Oxo-5-methylthiopentanoic acid and Homomethionine. 2-Oxo-5-methylthiopentanoic acid + L-Amino acid <=> Homomethionine + 2-Oxo acid (R08622, EC 2.6.1.-). Catalysed by branched-chain amino acid aminotransferase: CIT02_07250.
  2-(3'-Methylthio)propylmalic acid <=> 3-(3'-Methylthio)propylmalic acid (R08624, EC 4.2.1.170). Catalysed by 3-isopropylmalate/(R)-2-methylmalate dehydratase large subunit: CIT02_07760.
  Links 2-Oxo-6-methylthiohexanoic acid and Dihomomethionine. 2-Oxo-6-methylthiohexanoic acid + L-Amino acid <=> Dihomomethionine + 2-Oxo acid (R08626, EC 2.6.1.-). Catalysed by branched-chain amino acid aminotransferase: CIT02_07250.
  2-(4'-Methylthio)butylmalic acid <=> 3-(4'-Methylthio)butylmalic acid (R08628, EC 4.2.1.170). Catalysed by 3-isopropylmalate/(R)-2-methylmalate dehydratase large subunit: CIT02_07760.
  2-(5'-Methylthio)pentylmalic acid <=> 3-(5'-Methylthio)pentylmalic acid (R08634, EC 4.2.1.170). Catalysed by 3-isopropylmalate/(R)-2-methylmalate dehydratase large subunit: CIT02_07760.
  2-(6'-Methylthio)hexylmalic acid <=> 3-(6'-Methylthio)hexylmalic acid (R08641, EC 4.2.1.170). Catalysed by 3-isopropylmalate/(R)-2-methylmalate dehydratase large subunit: CIT02_07760.
  2-(7'-Methylthio)heptylmalic acid <=> 3-(7'-Methylthio)heptylmalic acid (R08645, EC 4.2.1.170). Catalysed by 3-isopropylmalate/(R)-2-methylmalate dehydratase large subunit: CIT02_07760.

Modules complete in this genome
  Valine/isoleucine biosynthesis, pyruvate => valine / 2-oxobutanoate => isoleucine (M00019)
  Ornithine biosynthesis, glutamate => ornithine (M00028)
  Ectoine biosynthesis, aspartate => ectoine (M00033)
  Isoleucine biosynthesis, pyruvate => 2-oxobutanoate (M00535)
  2-Oxocarboxylic acid chain extension, 2-oxoglutarate => 2-oxoadipate => 2-oxopimelate => 2-oxosuberate (M00608)
  Leucine biosynthesis, 2-oxoisovalerate => 2-oxoisocaproate (M00432)
  Pyruvate oxidation, pyruvate => acetyl-CoA (M00307)

Related pathways
  Citrate cycle (TCA cycle); Arginine biosynthesis; Alanine, aspartate and glutamate metabolism; Glycine, serine and threonine metabolism; Cysteine and methionine metabolism; Valine, leucine and isoleucine biosynthesis; Lysine biosynthesis; Lysine degradation; Pyruvate metabolism; Propanoate metabolism; Methane metabolism
